Reactions with no subsystem in an organism or community that the file does not name (part 6 of 10)
Subsystem of Mergem of iBsu1103 translated to bigg (mergem v1.1.0) (felipeg210303/GEMcompare), a genome-scale metabolic model of an organism or community that the file does not name. It holds 1681 reactions and 1108 genes.

935. Butanediol transport in/out via proton symport (R_BTDt6_RR)
   H+_H [extracellular] + (R,R)-Butane-2,3-diol_C4H10O2 [extracellular] ⇌ H+_H [cytosol] + (R,R)-Butane-2,3-diol_C4H10O2 [cytosol]
   Genes: MANUAL or OPEN or PROBLEM

936. 5-methyl-trans-hex-2-enoyl-ACP:NADP+ oxidoreductase (A-specific) (rxn05387), EC 1.3.1.0
   NADPH_C21H27N7O17P3 + H+_H + 5-methyl-trans-hex-2-enoyl-ACP → NADP+_C21H26N7O17P3 + 5-methyl-hexanoyl-ACP  (cytosol)
   Genes: peg.864

937. 5-methyl-hexanoyl-ACP:malonyl-[acyl-carrier-protein] C-acyltransferase (decarboxylating) (rxn05388), EC 2.3.1.0
   H+_H + Malonyl-[acyl-carrier protein] + 5-methyl-hexanoyl-ACP → CO2_CO2 + Acyl-carrier protein + 7-methyl-3-oxo-octanoyl-ACP  (cytosol)
   Genes: (peg.1134 and peg.1135) or (peg.1017 and peg.1135)

938. 7-methyl-3-oxo-octanoyl-ACP:NADP+ oxidoreductase (rxn05389), EC 1.1.1.0
   NADPH_C21H27N7O17P3 + H+_H + 7-methyl-3-oxo-octanoyl-ACP ⇌ NADP+_C21H26N7O17P3 + 7-methyl-3-hydroxy-octanoyl-ACP  (cytosol)
   Genes: peg.1593

939. 7-methyl-3-hydroxy-octanoyl-ACP hydro-lyase (rxn05390), EC 4.2.1.0
   7-methyl-3-hydroxy-octanoyl-ACP ⇌ H2O_H2O + 7-methyl-trans-oct-2-enoyl-ACP  (cytosol)
   Genes: peg.3644

940. 7-methyl-trans-oct-2-enoyl-ACP:NAD+ oxidoreductase (A-specific) (rxn05440), EC 1.3.1.0
   NADH_C21H27N7O14P2 + H+_H + 7-methyl-trans-oct-2-enoyl-ACP → NAD+_C21H26N7O14P2 + 7-methyl-octanoyl-ACP  (cytosol)
   Genes: peg.1173 or peg.2682

941. L-Glutamate 5-semialdehyde:NAD+ oxidoreductase (R_PUTA3), EC 1.5.1.12
   H2O_H2O + NAD+_C21H26N7O14P2 + L-Glutamate 5-semialdehyde ⇌ NADH_C21H27N7O14P2 + L-Glutamate_C5H8NO4 + 2 H+_H  (cytosol)
   Genes: peg.3784 or peg.322

942. (5-Glutamyl)-peptide:amino-acid 5-glutamyltransferase (r0648), EC 2.3.2.2
   L-Glutamate_C5H8NO4 + 3-Cyano-L-alanine_C4H6N2O2 ⇌ H2O_H2O + gamma-Glutamyl-beta-cyanoalanine_C9H12N3O5  (cytosol)
   Genes: peg.1845

943. 2-(beta-D-Glucosyl)-sn-glycerol ABC transport (glcglycabcpp_syn)
   H2O_H2O [cytosol] + ATP_C10H13N5O13P3 [cytosol] + 2-(beta-D-Glucosyl)-sn-glycerol_C9H18O8 [extracellular] → ADP_C10H13N5O10P2 [cytosol] + Orthophosphate_HO4P [cytosol] + H+_H [cytosol] + 2-(beta-D-Glucosyl)-sn-glycerol_C9H18O8 [cytosol]
   Genes: (peg.3157 and peg.3158 and peg.3159 and peg.3160) or (peg.3030 and peg.3031 and peg.3032) or (peg.3261 and peg.3264 and peg.3265 and peg.3266)

944. 3'-AMP transport in/out via proton symport (3ampt6)
   H+_H [extracellular] + 3'-AMP_C10H13N5O7P [extracellular] ⇌ H+_H [cytosol] + 3'-AMP_C10H13N5O7P [cytosol]
   Genes: BIOLOGIN or OPEN or PROBLEM

945. 3'-Adenosine monophosphate phosphohydrolase (R_3NUCLE1), EC 3.1.3.6
   H2O_H2O + 3'-AMP_C10H13N5O7P → Orthophosphate_HO4P + H+_H + Adenosine_C10H13N5O4  (cytosol)
   Genes: peg.784 or peg.733

946. NADH:guanosine-5'-phosphate oxidoreductase(deaminating) (r0276), EC 1.7.1.7
   NADPH_C21H27N7O17P3 + 2 H+_H + GMP_C10H13N5O8P → NADP+_C21H26N7O17P3 + NH3_H4N + IMP_C10H12N4O8P  (cytosol)
   Genes: peg.3219

947. Inosine 5'-monophosphate phosphohydrolase (NTD11), EC 3.1.3.5
   H2O_H2O + IMP_C10H12N4O8P → Orthophosphate_HO4P + H+_H + Inosine_C10H12N4O5  (cytosol)
   Genes: peg.784 or peg.733

948. (S)-3-hydroxyacyl-CoA:NAD+ oxidoreductase (HADPCOADH3), EC 1.1.1.35
   NAD+_C21H26N7O14P2 + (3S)-3-Hydroxyadipyl-CoA_C27H40N7O20P3S ⇌ NADH_C21H27N7O14P2 + H+_H + 3-Oxoadipyl-CoA_C27H38N7O20P3S  (cytosol)
   Genes: peg.3289

949. (S)-3-Hydroxydodecanoyl-CoA:NAD+ oxidoreductase (HADH120_x), EC 1.1.1.35
   NAD+_C21H26N7O14P2 + (S)-3-Hydroxydodecanoyl-CoA_C33H55N7O18P3S ⇌ NADH_C21H27N7O14P2 + H+_H + 3-Oxododecanoyl-CoA_C33H53N7O18P3S  (cytosol)
   Genes: peg.3289

950. Decanoyl-CoA:acetyl-CoA C-acyltransferase (R_ACACT5r), EC 2.3.1.16
   Acetyl-CoA_C23H35N7O17P3S + Decanoyl-CoA_C31H51N7O17P3S ⇌ CoA_C21H33N7O16P3S + 3-Oxododecanoyl-CoA_C33H53N7O18P3S  (cytosol)
   Genes: peg.3288 or peg.1035 or peg.2421

951. 6-Carboxyhyxanoate:CoA ligase (AMP-forming) (chcoal), EC 6.2.1.14
   ATP_C10H13N5O13P3 + CoA_C21H33N7O16P3S + H+_H + 6-Carboxyhexanoate_C7H10O4 → Pyrophosphate_H2O7P2 + AMP_C10H13N5O7P + 6-Carboxyhexanoyl-CoA_C28H42N7O19P3S  (cytosol)
   Genes: peg.3027

952. ATP:alpha-D-glucose-1-phosphate adenyltransferase (GLGC), EC 2.7.7.27
   ATP_C10H13N5O13P3 + D-Glucose 1-phosphate ⇌ Pyrophosphate_H2O7P2 + ADP-glucose_C16H23N5O15P2  (cytosol)
   Genes: peg.3099 and peg.3100

953. mRNA synthesis (rxn05295)
   0.7706 ATP_C10H13N5O13P3 + 0.9496 GTP_C10H13N5O14P3 + 0.5853 CTP_C9H13N3O14P3 + 0.6331 UTP_C9H12N2O15P3 ⇌ 2.9386 Pyrophosphate_H2O7P2 + mRNA  (cytosol)
   Genes: peg.143 and peg.107 and peg.108 and peg.2524 and peg.2249 and peg.893 and peg.1595 and peg.4111 and peg.1605 and peg.2752 and peg.4047 and peg.4046 and peg.951 and peg.1663

954. UTP:alpha-D-glucose-1-phosphate uridylyltransferase (G1PUT_c), EC 2.7.7.9
   UTP_C9H12N2O15P3 + D-Glucose 1-phosphate ⇌ Pyrophosphate_H2O7P2 + UDP-glucose_C15H22N2O17P2  (cytosol)
   Genes: peg.1821 or peg.3088 or peg.3576 or peg.3573

955. CDP-diacylglycerol synthetase (n-C16:0) (dasyn160), EC 2.7.7.41
   CTP_C9H13N3O14P3 + 1,2-dihexadecanoyl-sn-glycerol 3-phosphate ⇌ Pyrophosphate_H2O7P2 + CDP-1,2-dihexadecanoylglycerol_C44H79N3O15P2  (cytosol)
   Genes: peg.1657

956. Phosphatidylserine syntase (n-C16:0) (PSSA160), EC 2.7.8.8
   L-Serine_C3H7NO3 + CDP-1,2-dihexadecanoylglycerol_C44H79N3O15P2 → CMP_C9H13N3O8P + H+_H + phosphatidylserine dihexadecanoyl  (cytosol)
   Genes: peg.228

957. Orotidine-5'-phosphate carboxy-lyase (R_OMPDC), EC 4.1.1.23
   H+_H + Orotidine 5'-phosphate → CO2_CO2 + UMP_C9H12N2O9P  (cytosol)
   Genes: peg.1557

958. ITP:uridine 5'-phosphotransferase (URIK3), EC 2.7.1.48
   ITP_C10H12N4O14P3 + Uridine_C9H12N2O6 ⇌ IDP_C10H12N4O11P2 + UMP_C9H12N2O9P  (cytosol)
   Genes: peg.2736

959. Minor teichoic acid synthesis (n=30) (TECA4S)
   H2O_H2O + 30 UDP-glucose_C15H22N2O17P2 + 30 UDP-N-acetyl-D-galactosamine_C17H25N3O17P2 ⇌ 30 UDP_C9H12N2O12P2 + 30 UMP_C9H12N2O9P + tcam_C420H692N30O391P30  (cytosol)
   Genes: peg.3574 or peg.3575

960. myristoyl-UDP-glucosyltransferase (monoglucosyl) (rxn10281)
   UDP-glucose_C15H22N2O17P2 + 1,2-Diacyl-sn-glycerol ditetradecanoyl ⇌ UDP_C9H12N2O12P2 + Monoglucosyl-1,2 dimyristoylglycerol  (cytosol)
   Genes: peg.1337

961. myristoyl-lipoteichoic acid synthesis (n=24), linked, glucose substituted (rxn10299), EC 2.4.1.52
   24 UDP-glucose_C15H22N2O17P2 + Myristoyllipoteichoic acid (n=24), linked, unsubstituted ⇌ 24 UDP_C9H12N2O12P2 + Myristoyllipoteichoic acid (n=24), linked, glucose substituted  (cytosol)
   Genes: peg.3580

962. stearoyl-lipoteichoic acid synthesis (n=24), linked, glucose substituted (rxn10300), EC 2.4.1.52
   24 UDP-glucose_C15H22N2O17P2 + Stearoyllipoteichoic acid (n=24), linked, unsubstituted ⇌ 24 UDP_C9H12N2O12P2 + Stearoyllipoteichoic acid (n=24), linked, glucose substituted  (cytosol)
   Genes: peg.3580

963. anteisopentadecanoyl-UDP-glucosyltransferase (diglucosyl) (rxn10278)
   UDP-glucose_C15H22N2O17P2 + Monoglucosyl-1,2 dianteisopentadecanoylglycerol ⇌ UDP_C9H12N2O12P2 + Diglucosyl-1,2 dianteisopentadecanoylglycerol  (cytosol)
   Genes: peg.2198

964. anteisopentadecanoyl-UDP-glucosyltransferase (triglucosyl) (rxn10251)
   UDP-glucose_C15H22N2O17P2 + Diglucosyl-1,2 dianteisopentadecanoylglycerol ⇌ UDP_C9H12N2O12P2 + Triglucosyl-1,2 dianteisopentadecanoylglycerol  (cytosol)
   Genes: MANUAL or OPEN or PROBLEM

965. palmitoyl-UDP-glucosyltransferase (monoglucosyl) (rxn10280)
   UDP-glucose_C15H22N2O17P2 + 1,2-Diacyl-sn-glycerol dihexadecanoyl ⇌ UDP_C9H12N2O12P2 + Monoglucosyl-1,2 dipalmitoylglycerol  (cytosol)
   Genes: peg.1337

966. palmitoyl-UDP-glucosyltransferase (diglucosyl) (rxn10271)
   UDP-glucose_C15H22N2O17P2 + Monoglucosyl-1,2 dipalmitoylglycerol ⇌ UDP_C9H12N2O12P2 + Diglucosyl-1,2 dipalmitoylglycerol  (cytosol)
   Genes: peg.2198

967. palmitoyl-UDP-glucosyltransferase (triglucosyl) (rxn10244)
   UDP-glucose_C15H22N2O17P2 + Diglucosyl-1,2 dipalmitoylglycerol ⇌ UDP_C9H12N2O12P2 + Triglucosyl-1,2 dipalmitoylglycerol  (cytosol)
   Genes: MANUAL or OPEN or PROBLEM

968. anteisoheptadecanoyl-UDP-glucosyltransferase (diglucosyl) (rxn10275)
   UDP-glucose_C15H22N2O17P2 + Monoglucosyl-1,2 dianteisoheptadecanoylglycerol ⇌ UDP_C9H12N2O12P2 + Diglucosyl-1,2 dianteisoheptadecanoylglycerol  (cytosol)
   Genes: peg.2198

969. anteisoheptadecanoyl-UDP-glucosyltransferase (triglucosyl) (rxn10248)
   UDP-glucose_C15H22N2O17P2 + Diglucosyl-1,2 dianteisoheptadecanoylglycerol ⇌ UDP_C9H12N2O12P2 + Triglucosyl-1,2 dianteisoheptadecanoylglycerol  (cytosol)
   Genes: MANUAL or OPEN or PROBLEM

970. palmitoyl-lipoteichoic acid synthesis (n=24), linked, N-acetylglucosamine substituted (rxn10307), EC 2.7.8.-
   24 UDP-N-acetyl-D-glucosamine_C17H25N3O17P2 + Palmitoyllipoteichoic acid (n=24), linked, unsubstituted ⇌ 24 UDP_C9H12N2O12P2 + Palmitoyllipoteichoic acid (n=24), linked, N-acetyl-D-glucosamine  (cytosol)
   Genes: peg.3559

971. myristoyl-lipoteichoic acid synthesis (n=24), linked, N-acetylglucosamine substituted (rxn10308), EC 2.7.8.-
   24 UDP-N-acetyl-D-glucosamine_C17H25N3O17P2 + Myristoyllipoteichoic acid (n=24), linked, unsubstituted ⇌ 24 UDP_C9H12N2O12P2 + Myristoyllipoteichoic acid (n=24), linked, N-acetyl-D-glucosamine  (cytosol)
   Genes: peg.3559

972. anteisoheptadecanoyl-lipoteichoic acid synthesis (n=24), linked, glucose substituted (rxn10302), EC 2.4.1.52
   24 UDP-glucose_C15H22N2O17P2 + Anteisoheptadecanoyllipoteichoic acid (n=24), linked, unsubstituted ⇌ 24 UDP_C9H12N2O12P2 + Anteisoheptadecanoyllipoteichoic acid (n=24), linked, glucose substituted  (cytosol)
   Genes: peg.3580

973. anteisoheptadecanoyl-lipoteichoic acid synthesis (n=24), linked, N-acetylglucosamine substituted (rxn10311), EC 2.7.8.-
   24 UDP-N-acetyl-D-glucosamine_C17H25N3O17P2 + Anteisoheptadecanoyllipoteichoic acid (n=24), linked, unsubstituted ⇌ 24 UDP_C9H12N2O12P2 + Anteisoheptadecanoyllipoteichoic acid (n=24), linked, N-acetyl-D-glucosamine  (cytosol)
   Genes: peg.3559

974. isotetradecanoyl-UDP-glucosyltransferase (monoglucosyl) (rxn10285)
   UDP-glucose_C15H22N2O17P2 + 1,2-Diisotetradecanoyl-sn-glycerol ⇌ UDP_C9H12N2O12P2 + Monoglucosyl-1,2 diisotetradecanoylglycerol  (cytosol)
   Genes: peg.1337

975. isotetradecanoyl-UDP-glucosyltransferase (diglucosyl) (rxn10276)
   UDP-glucose_C15H22N2O17P2 + Monoglucosyl-1,2 diisotetradecanoylglycerol ⇌ UDP_C9H12N2O12P2 + Diglucosyl-1,2 diisotetradecanoylglycerol  (cytosol)
   Genes: peg.2198

976. isotetradecanoyl-UDP-glucosyltransferase (triglucosyl) (rxn10249)
   UDP-glucose_C15H22N2O17P2 + Diglucosyl-1,2 diisotetradecanoylglycerol ⇌ UDP_C9H12N2O12P2 + Triglucosyl-1,2 diisotetradecanoylglycerol  (cytosol)
   Genes: MANUAL or OPEN or PROBLEM

977. isotetradecanoyl-lipoteichoic acid synthesis (n=24), linked, N-acetylglucosamine substituted (rxn10312), EC 2.7.8.-
   24 UDP-N-acetyl-D-glucosamine_C17H25N3O17P2 + Isotetradecanoyllipoteichoic acid (n=24), linked, unsubstituted ⇌ 24 UDP_C9H12N2O12P2 + Isotetradecanoyllipoteichoic acid (n=24), linked, N-acetyl-D-glucosamine  (cytosol)
   Genes: peg.3559

978. UTP:uridine 5'-phosphotransferase (R_UDUPP), EC 2.7.1.48
   UTP_C9H12N2O15P3 + Uridine_C9H12N2O6 ⇌ UDP_C9H12N2O12P2 + UMP_C9H12N2O9P  (cytosol)
   Genes: peg.2736

979. stearoyl-UDP-glucosyltransferase (diglucosyl) (rxn10273)
   UDP-glucose_C15H22N2O17P2 + Monoglucosyl-1,2 distearoylglycerol ⇌ UDP_C9H12N2O12P2 + Diglucosyl-1,2 distearoylglycerol  (cytosol)
   Genes: peg.2198

980. stearoyl-UDP-glucosyltransferase (triglucosyl) (rxn10246)
   UDP-glucose_C15H22N2O17P2 + Diglucosyl-1,2 distearoylglycerol ⇌ UDP_C9H12N2O12P2 + Triglucosyl-1,2 distearoylglycerol  (cytosol)
   Genes: MANUAL or OPEN or PROBLEM

981. anteisopentadecanoyl-lipoteichoic acid synthesis (n=24), linked, glucose substituted (rxn10305), EC 2.4.1.52
   24 UDP-glucose_C15H22N2O17P2 + Anteisopentadecanoyllipoteichoic acid (n=24), linked, unsubstituted ⇌ 24 UDP_C9H12N2O12P2 + Anteisopentadecanoyllipoteichoic acid (n=24), linked, glucose substituted  (cytosol)
   Genes: peg.3580

982. isoheptadecanoyl-lipoteichoic acid synthesis (n=24), linked, N-acetylglucosamine substituted (rxn10310), EC 2.7.8.-
   24 UDP-N-acetyl-D-glucosamine_C17H25N3O17P2 + Isoheptadecanoyllipoteichoic acid (n=24), linked, unsubstituted ⇌ 24 UDP_C9H12N2O12P2 + Isoheptadecanoyllipoteichoic acid (n=24), linked, N-acetyl-D-glucosamine  (cytosol)
   Genes: peg.3559

983. anteisopentadecanoyl-UDP-glucosyltransferase (monoglucosyl) (rxn10287)
   UDP-glucose_C15H22N2O17P2 + 1,2-Dianteisopentadecanoyl-sn-glycerol ⇌ UDP_C9H12N2O12P2 + Monoglucosyl-1,2 dianteisopentadecanoylglycerol  (cytosol)
   Genes: peg.1337

984. anteisopentadecanoyl-lipoteichoic acid synthesis (n=24), linked, N-acetylglucosamine substituted (rxn10314), EC 2.7.8.-
   24 UDP-N-acetyl-D-glucosamine_C17H25N3O17P2 + Anteisopentadecanoyllipoteichoic acid (n=24), linked, unsubstituted ⇌ 24 UDP_C9H12N2O12P2 + Anteisopentadecanoyllipoteichoic acid (n=24), linked, N-acetyl-D-glucosamine  (cytosol)
   Genes: peg.3559

985. stearoyl-UDP-glucosyltransferase (monoglucosyl) (rxn10282)
   UDP-glucose_C15H22N2O17P2 + 1,2-Diacyl-sn-glycerol dioctadecanoyl ⇌ UDP_C9H12N2O12P2 + Monoglucosyl-1,2 distearoylglycerol  (cytosol)
   Genes: peg.1337

986. 2'-Deoxyuridine 5'-diphosphate:oxidized-thioredoxin (RNDR4n), EC 1.17.4.1
   UDP_C9H12N2O12P2 + trdrd_C6H9NO2R2S2 → H2O_H2O + dUDP_C9H12N2O11P2 + trdox_C6H7NO2R2S2  (cytosol)
   Genes: peg.1741 and peg.1742 and peg.1743

987. dUTP:uridine 5'-phosphotransferase (DUTUP_c), EC 2.7.1.48
   Uridine_C9H12N2O6 + dUTP_C9H12N2O14P3 ⇌ UMP_C9H12N2O9P + dUDP_C9H12N2O11P2  (cytosol)
   Genes: peg.2736

988. UDPMurAc(oyl-L-Ala-D-gamma-Glu-L-Lys-D-Ala-D-Ala):undecaprenyl- (R_PAPPT3), EC 2.7.8.13
   Undecaprenyl phosphate + UDP-N-acetylmuramoyl-L-alanyl-D-glutamyl-6-carboxy-L-lysyl-D-alanyl- D-alanine ⇌ UMP_C9H12N2O9P + Undecaprenyl-diphospho-N-acetylmuramoyl-L-alanyl-D-glutamyl-meso- 2,6-diaminopimeloyl-D-alanyl-D-alanine  (cytosol)
   Genes: peg.1521

989. UDP-N-acetylglucosamine-N-acetylmuramyl-(pentapeptide)pyrophosphoryl-undecaprenol N-acetylglucosamine transferase (uagpt3), EC 2.4.1.227
   UDP-N-acetyl-D-glucosamine_C17H25N3O17P2 + Undecaprenyl-diphospho-N-acetylmuramoyl-L-alanyl-D-glutamyl-meso- 2,6-diaminopimeloyl-D-alanyl-D-alanine ⇌ UDP_C9H12N2O12P2 + Undecaprenyl-diphospho-N-acetylmuramoyl-(N-acetylglucosamine)-L- alanyl-D-glutamyl-meso-2,6-diaminopimeloyl-D-alanyl-D-alanine  (cytosol)
   Genes: peg.1524

990. isohexadecanoyl-lipoteichoic acid synthesis (n=24), linked, N-acetylglucosamine substituted (rxn10315), EC 2.7.8.-
   24 UDP-N-acetyl-D-glucosamine_C17H25N3O17P2 + Isohexadecanoyllipoteichoic acid (n=24), linked, unsubstituted ⇌ 24 UDP_C9H12N2O12P2 + Isohexadecanoyllipoteichoic acid (n=24), linked, N-acetyl-D-glucosamine  (cytosol)
   Genes: peg.3559

991. stearoyl-lipoteichoic acid synthesis (n=24), linked, N-acetylglucosamine substituted (rxn10309), EC 2.7.8.-
   24 UDP-N-acetyl-D-glucosamine_C17H25N3O17P2 + Stearoyllipoteichoic acid (n=24), linked, unsubstituted ⇌ 24 UDP_C9H12N2O12P2 + Stearoyllipoteichoic acid (n=24), linked, N-acetyl-D-glucosamine  (cytosol)
   Genes: peg.3559

992. palmitoyl-lipoteichoic acid synthesis (n=24), linked, glucose substituted (rxn10298), EC 2.4.1.52
   24 UDP-glucose_C15H22N2O17P2 + Palmitoyllipoteichoic acid (n=24), linked, unsubstituted ⇌ 24 UDP_C9H12N2O12P2 + Palmitoyllipoteichoic acid (n=24), linked, glucose substituted  (cytosol)
   Genes: peg.3580

993. isoheptadecanoyl-lipoteichoic acid synthesis (n=24), linked, glucose substituted (rxn10301), EC 2.4.1.52
   24 UDP-glucose_C15H22N2O17P2 + Isoheptadecanoyllipoteichoic acid (n=24), linked, unsubstituted ⇌ 24 UDP_C9H12N2O12P2 + Isoheptadecanoyllipoteichoic acid (n=24), linked, glucose substituted  (cytosol)
   Genes: peg.3580

994. isohexadecanoyl-lipoteichoic acid synthesis (n=24), linked, glucose substituted (rxn10306), EC 2.4.1.52
   24 UDP-glucose_C15H22N2O17P2 + Isohexadecanoyllipoteichoic acid (n=24), linked, unsubstituted ⇌ 24 UDP_C9H12N2O12P2 + Isohexadecanoyllipoteichoic acid (n=24), linked, glucose substituted  (cytosol)
   Genes: peg.3580

995. anteisoheptadecanoyl-UDP-glucosyltransferase (monoglucosyl) (rxn10284)
   UDP-glucose_C15H22N2O17P2 + 1,2-Dianteisoheptadecanoyl-sn-glycerol ⇌ UDP_C9H12N2O12P2 + Monoglucosyl-1,2 dianteisoheptadecanoylglycerol  (cytosol)
   Genes: peg.1337

996. isopentadecanoyl-lipoteichoic acid synthesis (n=24), linked, N-acetylglucosamine substituted (rxn10313), EC 2.7.8.-
   24 UDP-N-acetyl-D-glucosamine_C17H25N3O17P2 + Isopentadecanoyllipoteichoic acid (n=24), linked, unsubstituted ⇌ 24 UDP_C9H12N2O12P2 + Isopentadecanoyllipoteichoic acid (n=24), linked, N-acetyl-D-glucosamine  (cytosol)
   Genes: peg.3559

997. isotetradecanoyl-lipoteichoic acid synthesis (n=24), linked, glucose substituted (rxn10303), EC 2.4.1.52
   24 UDP-glucose_C15H22N2O17P2 + Isotetradecanoyllipoteichoic acid (n=24), linked, unsubstituted ⇌ 24 UDP_C9H12N2O12P2 + Isotetradecanoyllipoteichoic acid (n=24), linked, glucose substituted  (cytosol)
   Genes: peg.3580

998. teichuronic acid (n=45), unlinked, GalNAc-GlcA repeated (rxn09996)
   45 UDP-glucuronate_C15H19N2O18P2 + 45 UDP-N-acetyl-D-galactosamine_C17H25N3O17P2 ⇌ 45 UDP_C9H12N2O12P2 + 45 H+_H + 45 UMP_C9H12N2O9P + teichuronic acid (GlcA + GalNac, 45 repeating unit)  (cytosol)
   Genes: peg.3560 and peg.3561 and peg.3562 and peg.3563 and peg.3565 and peg.3566 and peg.3567

999. 12-methyl-trans-tetra-dec-2-enoyl-ACP:NAD+ oxidoreductase (A-specific) (rxn05437), EC 1.3.1.0
   NADH_C21H27N7O14P2 + H+_H + 12-methyl-trans-tetra-dec-2-enoyl-ACP → NAD+_C21H26N7O14P2 + 12-methyl-tetra-decanoyl-ACP  (cytosol)
   Genes: peg.1173 or peg.2682

1000. tartrate dehydrogenase (TARTRDH), EC 1.1.1.93
   NAD+_C21H26N7O14P2 + (R,R)-Tartaric acid ⇌ NADH_C21H27N7O14P2 + H+_H + 2-Hydroxy-3-oxosuccinate_C4H2O6  (cytosol)
   Genes: peg.401

1001. quercetin:oxygen 2,3-oxidoreductase (decyclizing) (R_Q23DO), EC 1.13.11.24
   Oxygen_O2 + H+_H + Quercetin_C15H9O7 ⇌ CO_CHO + 2-Protocatechoylphloroglucinolcarboxylate_C14H9O8  (cytosol)
   Genes: peg.4004

1002. 1,2-dihydroxy-5-(methylthio)pent-1-en-3-one:oxygen oxidoreductase (ard1), EC 1.13.11.53
   Oxygen_O2 + 1,2-Dihydroxy-5-(methylthio)pent-1-en-3-one_C6H9O3S ⇌ Formate_CHO2 + CO_CHO + 3-(Methylthio)propionic acid  (cytosol)
   Genes: peg.1364

1003. N-Formyl-L-aspartate amidohydrolase (rxn00376), EC 3.5.1.8
   H2O_H2O + N-Formyl-L-aspartate ⇌ L-Aspartate_C4H6NO4 + Formate_CHO2  (cytosol)
   Genes: peg.1458 or peg.1574

1004. L-Aspartate:2-oxoglutarate aminotransferase (ASPAT), EC 2.6.1.1
   2-Oxoglutarate_C5H4O5 + L-Aspartate_C4H6NO4 ⇌ L-Glutamate_C5H8NO4 + Oxaloacetate_C4H2O5  (cytosol)
   Genes: peg.2241 or peg.3775 or peg.957

1005. Acetyl-CoA:L-glutamate N-acetyltransferase (AGAS_m), EC 2.3.1.1
   Acetyl-CoA_C23H35N7O17P3S + L-Glutamate_C5H8NO4 → CoA_C21H33N7O16P3S + H+_H + N-Acetyl-L-glutamate_C7H9NO5  (cytosol)
   Genes: peg.1121

1006. N2-Acetyl-L-ornithine:L-glutamate N-acetyltransferase (R_GACT_h), EC 2.3.1.35
   L-Glutamate_C5H8NO4 + N-Acetylornithine_C7H14N2O3 ⇌ L-Ornithine_C5H13N2O2 + N-Acetyl-L-glutamate_C7H9NO5  (cytosol)
   Genes: peg.1121

1007. FACOAL160(ISO) (rxn05250), EC 6.2.1.3
   ATP_C10H13N5O13P3 + CoA_C21H33N7O16P3S + H+_H + fa6_C16H31O2 → Pyrophosphate_H2O7P2 + AMP_C10H13N5O7P + fa6coa  (cytosol)
   Genes: peg.1027 or peg.2859 or peg.1829 or peg.1036 or peg.1720 or peg.417

1008. isohexadecanoyl-1-acylglycerol-3-phosphate O-acyltransferase (rxn10219), EC 2.3.1.51
   fa6coa + 1-isohexadecanoyl-sn-glycerol 3-phosphate → CoA_C21H33N7O16P3S + 1,2-diisohexadecanoyl-sn-glycerol 3-phosphate  (cytosol)
   Genes: peg.954

1009. O-Succinylbenzoate:CoA ligase (AMP-forming) (SUCBZL), EC 6.2.1.26
   ATP_C10H13N5O13P3 + CoA_C21H33N7O16P3S + H+_H + 2-Succinylbenzoate_C11H8O5 → Pyrophosphate_H2O7P2 + AMP_C10H13N5O7P + 2-Succinylbenzoyl-CoA_C32H40N7O20P3S  (cytosol)
   Genes: peg.3082

1010. anteisopentadecanoyl-phosphatidate cytidylyltransferase (rxn10224), EC 2.7.7.41
   CTP_C9H13N3O14P3 + 1,2-dianteisopentadecanoyl-sn-glycerol 3-phosphate ⇌ Pyrophosphate_H2O7P2 + CDP-1,2-dianteisopentadecanoylglycerol  (cytosol)
   Genes: peg.1657

1011. anteisopentadecanoyl-CDPdiacylglycerol-serine O-phosphatidyltransferase (rxn10230), EC 2.7.8.8
   L-Serine_C3H7NO3 + CDP-1,2-dianteisopentadecanoylglycerol → CMP_C9H13N3O8P + H+_H + Dianteisopentadecanoylphosphatidylserine  (cytosol)
   Genes: peg.228

1012. nitrate reductase (rxn05748), EC 1.7.99.4
   2 H+_H [cytosol] + Nitrate_NO3 [cytosol] + mql7 [cytosol] ⇌ H2O_H2O [cytosol] + 2 H+_H [extracellular] + Nitrite_NO2 [cytosol] + Menaquinone 7 [cytosol]
   Genes: peg.3732 and peg.3733 and peg.3734 and peg.3735

1013. 2',3'-Cyclic GMP 3'-nucleotidohydrolase (R_23CN2P4), EC 3.1.4.16
   H2O_H2O + 2',3'-Cyclic GMP → Guanosine 3'-phosphate  (cytosol)
   Genes: peg.784

1014. Guanosine 3'-phsophate transport in/out via proton symport (3GMPt6)
   H+_H [extracellular] + Guanosine 3'-phosphate [extracellular] ⇌ H+_H [cytosol] + Guanosine 3'-phosphate [cytosol]
   Genes: BIOLOGIN or OPEN or PROBLEM

1015. Guanosine 3'-phosphate phosphohydrolase (3nucle4), EC 3.1.3.6
   H2O_H2O + Guanosine 3'-phosphate → Orthophosphate_HO4P + H+_H + Guanosine_C10H13N5O5  (cytosol)
   Genes: peg.784 or peg.733

1016. menauinol oxidase (7:2 protons) (rxn10046)
   0.5 Oxygen_O2 [cytosol] + 4 H+_H [cytosol] + mql7 [cytosol] → H2O_H2O [cytosol] + 4 H+_H [extracellular] + Menaquinone 7 [cytosol]
   Genes: peg.3819 and peg.3820 and peg.3821 and peg.3822

1017. phosphatidylglycerol phosphate phosphatase (n-C16:0) (PGPP_PALM_PALM_m), EC 3.1.3.27
   H2O_H2O + Phosphatidylglycerophosphate dihexadecanoyl → Orthophosphate_HO4P + H+_H + Phosphatidylglycerol dihexadecanoyl  (cytosol)
   Genes: MANUAL or OPEN or PROBLEM

1018. meso-Tartaric acid:NAD+ oxidoreductase (R_TARTRDH2), EC 1.1.1.93
   NAD+_C21H26N7O14P2 + meso-Tartaric acid ⇌ NADH_C21H27N7O14P2 + H+_H + 2-Hydroxy-3-oxosuccinate_C4H2O6  (cytosol)
   Genes: peg.401

1019. Cytidine- 2'- Monophosphate transport in via proton symport (rxn05724)
   H+_H [extracellular] + 2'-Cytidylic acid [extracellular] ⇌ H+_H [cytosol] + 2'-Cytidylic acid [cytosol]
   Genes: BIOLOGIN or OPEN or PROBLEM

1020. Thymidine ion-coupled transport (R_THMDt2)
   H+_H [extracellular] + Thymidine_C10H14N2O5 [extracellular] ⇌ H+_H [cytosol] + Thymidine_C10H14N2O5 [cytosol]
   Genes: peg.3224 or peg.3907 or peg.3946

1021. 5-methyltetrahydrofolate:NADP+ oxidoreductase (METFR), EC 1.5.1.20
   NADP+_C21H26N7O17P3 + 5-Methyltetrahydrofolate_C20H23N7O6 ⇌ NADPH_C21H27N7O17P3 + H+_H + 5,10-Methylenetetrahydrofolate_C20H21N7O6  (cytosol)
   Genes: peg.1101

1022. 4-methyl-hexanoyl-ACP:malonyl-[acyl-carrier-protein] C-acyltransferase (decarboxylating) (rxn05363), EC 2.3.1.0
   H+_H + Malonyl-[acyl-carrier protein] + 4-methyl-hexanoyl-ACP → CO2_CO2 + Acyl-carrier protein + 6-methyl-3-oxo-octanoyl-ACP  (cytosol)
   Genes: (peg.1134 and peg.1135) or (peg.1017 and peg.1135)

1023. 5-amino-6-(5-phosphoribitylamino)uracil:NADP+ 1'-oxidoreductase (R_AUNOR), EC 1.1.1.193
   NADP+_C21H26N7O17P3 + 5-Amino-6-(5'-phosphoribitylamino)uracil_C9H16N4O9P ⇌ NADPH_C21H27N7O17P3 + H+_H + 5-Amino-6-(5'-phosphoribosylamino)uracil_C9H14N4O9P  (cytosol)
   Genes: peg.2332

1024. Dodecanoyl-[acyl-carrier protein]:malonyl-CoA (rxn05324), EC 1.3.1.9
   NADH_C21H27N7O14P2 + H+_H + trans-Dodec-2-enoyl-[acp]_C23H41N2O8PRS → NAD+_C21H26N7O14P2 + Dodecanoyl-[acyl-carrier protein]  (cytosol)
   Genes: peg.1173 or peg.2682

1025. dodecanoyl-[acyl-carrier-protein]:malonyl-[acyl-carrier-protein] (rxn05345), EC 2.3.1.41
   H+_H + Dodecanoyl-[acyl-carrier protein] + Malonyl-[acyl-carrier protein] → CO2_CO2 + 3-Oxotetradecanoyl-[acp]_C25H45N2O9PRS + Acyl-carrier protein  (cytosol)
   Genes: (peg.1134 and peg.1135) or (peg.1017 and peg.1135)

1026. UDPglucose:NAD+ oxidoreductase (R_UDPGD), EC 1.1.1.22
   H2O_H2O + 2 NAD+_C21H26N7O14P2 + UDP-glucose_C15H22N2O17P2 ⇌ 2 NADH_C21H27N7O14P2 + 3 H+_H + UDP-glucuronate_C15H19N2O18P2  (cytosol)
   Genes: peg.3564 or peg.3089 or peg.3630

1027. L-Glutamate:NAD+ oxidoreductase (deaminating) (GDH), EC 1.4.1.2
   H2O_H2O + NAD+_C21H26N7O14P2 + L-Glutamate_C5H8NO4 ⇌ NADH_C21H27N7O14P2 + NH3_H4N + 2-Oxoglutarate_C5H4O5 + H+_H  (cytosol)
   Genes: peg.2300 or peg.3785

1028. L-Tyrosine:2-oxoglutarate aminotransferase (TYRTAim), EC 2.6.1.1
   2-Oxoglutarate_C5H4O5 + L-Tyrosine_C9H11NO3 ⇌ L-Glutamate_C5H8NO4 + 3-(4-Hydroxyphenyl)pyruvate_C9H7O4  (cytosol)
   Genes: peg.2266 or peg.957

1029. (5-Glutamyl)-peptide:amino-acid 5-glutamyltransferase (R_GGT5r), EC 2.3.2.2
   H2O_H2O + Leukotriene C4 ⇌ L-Glutamate_C5H8NO4 + Leukotriene D4  (cytosol)
   Genes: peg.1845

1030. L-Glutamine:D-fructose-6-phosphate aminotransferase (hexose (gf6pta_1), EC 2.6.1.16
   L-Glutamine_C5H10N2O3 + D-Fructose 6-phosphate ⇌ L-Glutamate_C5H8NO4 + D-Glucosamine 6-phosphate  (cytosol)
   Genes: peg.178

1031. D-glucosamine transport via PEP:Pyr PTS (GAMpts), EC 2.7.1.69
   Phosphoenolpyruvate_C3H3O6P [cytosol] + D-Glucosamine_C6H14NO5 [extracellular] ⇌ Pyruvate_C3H3O3 [cytosol] + D-Glucosamine 6-phosphate [cytosol]
   Genes: peg.1392 and peg.1393 and peg.236

1032. D-glucosamine 6-phosphate reversible uniport (EX_gam6p_e)
   D-Glucosamine 6-phosphate [extracellular] ⇌ D-Glucosamine 6-phosphate [cytosol]
   Genes: BIOLOGIN or OPEN or PROBLEM

1033. D-Glucosamine 1-phosphate 1,6-phosphomutase (PGAMTi), EC 5.4.2.10
   alpha-D-Glucosamine 1-phosphate ⇌ D-Glucosamine 6-phosphate  (cytosol)
   Genes: peg.177

1034. D-Glucosamine-6-phosphate ketol-isomerase(deaminating) (g6pda_1), EC 3.5.99.6
   H2O_H2O + D-Glucosamine 6-phosphate → NH3_H4N + D-Fructose 6-phosphate  (cytosol)
   Genes: peg.237 or peg.3508

1035. D-Glucose-6-phosphate ketol-isomerase (PGI_h), EC 5.3.1.9
   D-Fructose 6-phosphate → D-Glucose 6-phosphate  (cytosol)
   Genes: peg.3138

1036. rxn11511, EC 3.5.-.-
   H2O_H2O + Fructoselysine 6-phosphate ⇌ L-Lysine_C6H15N2O2 + D-Glucose 6-phosphate  (cytosol)
   Genes: peg.3267

1037. alpha,alpha-Trehalose-6-phosphate phosphoglucohydrolase (tre6ph), EC 3.2.1.93
   H2O_H2O + alpha,alpha'-Trehalose 6-phosphate ⇌ D-Glucose_C6H12O6 + D-Glucose 6-phosphate  (cytosol)
   Genes: peg.781

1038. Arbutin 6-phosphate glucohydrolase (AB6PGH), EC 3.2.1.86
   H2O_H2O + Arbutin 6-phosphate ⇌ D-Glucose 6-phosphate + p-Benzenediol_C6H6O2  (cytosol)
   Genes: peg.4017

1039. hydroquinone transport in/out via proton symport (HQNt6)
   H+_H [extracellular] + p-Benzenediol_C6H6O2 [extracellular] ⇌ H+_H [cytosol] + p-Benzenediol_C6H6O2 [cytosol]
   Genes: GROWMATCH

1040. Octaprenyl-hydroxybenzoate decarboxylase (R_OPHBDCm), EC 4.1.1.-
   H+_H + 3-Octaprenyl-4-hydroxybenzoate_C47H69O3 → CO2_CO2 + 2-Octaprenylphenol_C46H70O  (cytosol)
   Genes: peg.364

1041. trans-Octodec-2-enoyl-ACP:NAD+ oxidoreductase (A-specific) (rxn05464), EC 1.3.1.0
   NADH_C21H27N7O14P2 + H+_H + trans-Octodec-2-enoyl-ACP → NAD+_C21H26N7O14P2 + Octodecanoyl-ACP  (cytosol)
   Genes: peg.1173 or peg.2682

1042. (S)-Malate:NADP+ oxidoreductase(oxaloacetate-decarboxylating) (me_x), EC 1.1.1.38
   NAD+_C21H26N7O14P2 + (S)-Malate_C4H4O5 → NADH_C21H27N7O14P2 + CO2_CO2 + Pyruvate_C3H3O3  (cytosol)
   Genes: peg.2360 or peg.2991 or peg.3712

1043. Butyryl-[acyl-carrier protein]:malonyl-CoA (rxn05322), EC 1.3.1.9
   NADH_C21H27N7O14P2 + H+_H + But-2-enoyl-[acyl-carrier protein] → NAD+_C21H26N7O14P2 + Butyryl-[acp]_C15H27N2O8PRS  (cytosol)
   Genes: peg.1173 or peg.2682

1044. (S)-Hydroxydecanoyl-CoA:NAD+ oxidoreductase (HACD4p), EC 1.1.1.35
   NAD+_C21H26N7O14P2 + (S)-Hydroxydecanoyl-CoA_C31H51N7O18P3S ⇌ NADH_C21H27N7O14P2 + H+_H + 3-Oxodecanoyl-CoA_C31H49N7O18P3S  (cytosol)
   Genes: peg.3289

1045. Octanoyl-CoA:acetyl-CoA C-acyltransferase (acact4m), EC 2.3.1.16
   Acetyl-CoA_C23H35N7O17P3S + Octanoyl-CoA_C29H47N7O17P3S ⇌ CoA_C21H33N7O16P3S + 3-Oxodecanoyl-CoA_C31H49N7O18P3S  (cytosol)
   Genes: peg.3288 or peg.1035 or peg.2421

1046. Acetoacetate:CoA ligase (AMP-forming) (AACOAT), EC 6.2.1.16
   ATP_C10H13N5O13P3 + CoA_C21H33N7O16P3S + H+_H + Acetoacetate_C4H5O3 → Pyrophosphate_H2O7P2 + AMP_C10H13N5O7P + Acetoacetyl-CoA_C25H37N7O18P3S  (cytosol)
   Genes: peg.1829

1047. DNA synthesis (rxn05294)
   0.884 dATP_C10H13N5O12P3 + 0.6692 dGTP_C10H13N5O13P3 + 0.6684 dCTP_C9H13N3O13P3 + 0.8807 dTTP_C10H14N2O14P3 ⇌ 3.1023 Pyrophosphate_H2O7P2 + DNA_C15H23O13P2R3  (cytosol)
   Genes: (peg.1 and peg.2902 and peg.4050 and peg.2239 and peg.2926 and peg.2525 and peg.2901 and peg.2 and peg.19 and peg.2559 and peg.31 and peg.663 and peg.662 and peg.1661 and peg.1573 and peg.4096 and peg.7 and peg.6 and peg.2283 and peg.1813 and peg.1812 and peg.1596 and peg.1614 and peg.2326 and peg.2325 and peg.606 and peg.2055) or (peg.1 and peg.2902 and peg.4050 and peg.2239 and peg.2926 and peg.2525 and peg.2901 and peg.2 and peg.19 and peg.2559 and peg.31 and peg.663 and peg.662 and peg.1661 and peg.1573 and peg.4096 and peg.7 and peg.6 and peg.2283 and peg.1813 and peg.1812 and peg.1596 and peg.1614 and peg.2326 and peg.2325 and peg.606 and peg.1342)

1048. ATP:2,3-dihydroxybenzoate adenylyltransferase (dhbsr), EC 2.7.7.58
   ATP_C10H13N5O13P3 + H+_H + 2,3-Dihydroxybenzoate_C7H5O4 ⇌ Pyrophosphate_H2O7P2 + (2,3-Dihydroxybenzoyl)adenylate_C17H17N5O10P  (cytosol)
   Genes: peg.3204

1049. ATP:pantetheine-4'-phosphate adenylyltransferase (ptpatim), EC 2.7.7.3
   ATP_C10H13N5O13P3 + Pantetheine 4'-phosphate ⇌ Pyrophosphate_H2O7P2 + Dephospho-CoA_C21H33N7O13P2S  (cytosol)
   Genes: peg.1504

1050. ATP:dephospho-CoA 3'-phosphotransferase (DPCOAK_1), EC 2.7.1.24
   ATP_C10H13N5O13P3 + Dephospho-CoA_C21H33N7O13P2S → ADP_C10H13N5O10P2 + CoA_C21H33N7O16P3S  (cytosol)
   Genes: peg.2909

1051. fatty-acid--CoA ligase (hexadecenoate), peroxisomal (rxn09450), EC 6.2.1.3
   ATP_C10H13N5O13P3 + CoA_C21H33N7O16P3S + H+_H + hexadecenoate → Pyrophosphate_H2O7P2 + AMP_C10H13N5O7P + Hexadecenoyl-CoA  (cytosol)
   Genes: peg.1027 or peg.2859 or peg.1829 or peg.1036 or peg.1720 or peg.417

1052. isotetradecanoyl-phosphatidate cytidylyltransferase (rxn10222), EC 2.7.7.41
   CTP_C9H13N3O14P3 + 1,2-diisotetradecanoyl-sn-glycerol 3-phosphate ⇌ Pyrophosphate_H2O7P2 + CDP-1,2-diisotetradecanoylglycerol  (cytosol)
   Genes: peg.1657

1053. isotetradecanoyl-CDPdiacylglycerol-serine O-phosphatidyltransferase (rxn10228), EC 2.7.8.8
   L-Serine_C3H7NO3 + CDP-1,2-diisotetradecanoylglycerol → CMP_C9H13N3O8P + H+_H + Diisotetradecanoylphosphatidylserine  (cytosol)
   Genes: peg.228

1054. 4-methyl-3-oxo-hexanoyl-ACP:malonyl-[acyl-carrier-protein] C-acyltransferase (decarboxylating) (rxn05359), EC 2.3.1.0
   H+_H + Malonyl-[acyl-carrier protein] + 2-methylbutyryl-ACP → CO2_CO2 + Acyl-carrier protein + 4-methyl-3-oxo-hexanoyl-ACP  (cytosol)
   Genes: (peg.1134 and peg.1135) or (peg.1017 and peg.1135)

1055. 4-methyl-3-oxo-hexanoyl-ACP:NADP+ oxidoreductase (rxn05360), EC 1.1.1.0
   NADPH_C21H27N7O17P3 + H+_H + 4-methyl-3-oxo-hexanoyl-ACP ⇌ NADP+_C21H26N7O17P3 + 4-methyl-3-hydroxy-hexanoyl-ACP  (cytosol)
   Genes: peg.1593

1056. 4-methyl-3-hydroxy-hexanoyl-ACP hydro-lyase (rxn05361), EC 4.2.1.0
   4-methyl-3-hydroxy-hexanoyl-ACP ⇌ H2O_H2O + 4-methyl-trans-hex-2-enoyl-ACP  (cytosol)
   Genes: peg.3644

1057. 4-methyl-trans-hex-2-enoyl-ACP:NADP+ oxidoreductase (A-specific) (rxn05362), EC 1.3.1.0
   NADPH_C21H27N7O17P3 + H+_H + 4-methyl-trans-hex-2-enoyl-ACP → NADP+_C21H26N7O17P3 + 4-methyl-hexanoyl-ACP  (cytosol)
   Genes: peg.864

1058. L-glutamate-semialdehyde: NADP+ (GLUTRR_h), EC 1.2.1.70
   NADPH_C21H27N7O17P3 + H+_H + L-Glutamyl-tRNA(Glu)_C15H19N6O6R ⇌ NADP+_C21H26N7O17P3 + (S)-4-Amino-5-oxopentanoate_C5H9NO3 + tRNA(Glu)_C10H12N5O3R  (cytosol)
   Genes: peg.2820

1059. (S)-4-Amino-5-oxopentanoate 4,5-aminomutase (G1SAT_1), EC 5.4.3.8
   5-Aminolevulinate_C5H9NO3 ⇌ (S)-4-Amino-5-oxopentanoate_C5H9NO3  (cytosol)
   Genes: peg.2815 or peg.870

1060. 5-methyl-3-oxo-hexanoyl-ACP:NADP+ oxidoreductase (rxn05385), EC 1.1.1.0
   NADPH_C21H27N7O17P3 + H+_H + 5-methyl-3-oxo-hexanoyl-ACP ⇌ NADP+_C21H26N7O17P3 + 5-methyl-3-hydroxy-hexanoyl-ACP  (cytosol)
   Genes: peg.1593

1061. 5-methyl-3-hydroxy-hexanoyl-ACP hydro-lyase (rxn05386), EC 4.2.1.0
   5-methyl-3-hydroxy-hexanoyl-ACP ⇌ H2O_H2O + 5-methyl-trans-hex-2-enoyl-ACP  (cytosol)
   Genes: peg.3644

1062. 5-methyl-trans-hex-2-enoyl-ACP:NAD+ oxidoreductase (A-specific) (rxn05439), EC 1.3.1.0
   NADH_C21H27N7O14P2 + H+_H + 5-methyl-trans-hex-2-enoyl-ACP → NAD+_C21H26N7O14P2 + 5-methyl-hexanoyl-ACP  (cytosol)
   Genes: peg.1173 or peg.2682

1063. beta-D-Glucose:NAD+ 1-oxoreductase (rxn01108), EC 1.1.1.47
   NAD+_C21H26N7O14P2 + beta-D-Glucose_C6H12O6 ⇌ NADH_C21H27N7O14P2 + H+_H + D-Glucono-1,5-lactone_C6H10O6  (cytosol)
   Genes: peg.284 or peg.394

1064. beta-D-Glucose:NADP+ 1-oxoreductase (rxn01109), EC 1.1.1.47
   NADP+_C21H26N7O17P3 + beta-D-Glucose_C6H12O6 ⇌ NADPH_C21H27N7O17P3 + H+_H + D-Glucono-1,5-lactone_C6H10O6  (cytosol)
   Genes: peg.284 or peg.394

1065. D-Glucono-1,5-lactone lactonohydrolase (rxn01107), EC 3.1.1.17
   H2O_H2O + D-Glucono-1,5-lactone_C6H10O6 ⇌ H+_H + D-Gluconic acid  (cytosol)
   Genes: peg.3326

1066. D-gluconate transport via proton symport (R_GLCNt2r)
   H+_H [extracellular] + D-Gluconic acid [extracellular] ⇌ H+_H [cytosol] + D-Gluconic acid [cytosol]
   Genes: peg.1956 or peg.4013

1067. 10-methyl-trans-undec-2-enoyl-ACP:NADP+ oxidoreductase (A-specific) (rxn05424), EC 1.3.1.0
   NADPH_C21H27N7O17P3 + H+_H + 10-methyl-trans-undec-2-enoyl-ACP → NADP+_C21H26N7O17P3 + 10-methyl-undecanoyl-ACP  (cytosol)
   Genes: peg.864

1068. (3R)-3-Hydroxybutanoyl-[acyl-carrier protein]:NADP+ oxidoreductase (R_3OAR40), EC 1.1.1.100
   NADP+_C21H26N7O17P3 + (3R)-3-Hydroxybutanoyl-[acyl-carrier protein] ⇌ NADPH_C21H27N7O17P3 + H+_H + Acetoacetyl-[acp]_C15H25N2O9PRS  (cytosol)
   Genes: peg.1593

1069. 2,3-diketo-5-methylthiopentyl-1-phosphate enolase (dm1pe), EC 3.1.3.77
   H+_H + 2-Hydroxy-3-keto-5-methylthiopentenyl-1-phosphate_C6H9O6PS → 2,3-Diketo-5-methylthiopentyl-1-phosphate_C6H10O6PS  (cytosol)
   Genes: peg.1361

1070. 2-Acetolactate carboxy-lyase (rxn02113), EC 4.1.1.5
   H+_H + 2-Acetolactate_C5H7O4 → CO2_CO2 + Acetoin_C4H8O2  (cytosol)
   Genes: peg.3607

1071. 6-methyl-trans-hept-2-enoyl-ACP:NADP+ oxidoreductase (A-specific) (rxn05416), EC 1.3.1.0
   NADPH_C21H27N7O17P3 + H+_H + 6-methyl-trans-hept-2-enoyl-ACP → NADP+_C21H26N7O17P3 + 6-methyl-heptanoyl-ACP  (cytosol)
   Genes: peg.864

1072. L-Proline:NADP+ 5-oxidoreductase (P5CR_c), EC 1.5.1.2
   NADP+_C21H26N7O17P3 + L-Proline_C5H8NO2 ⇌ NADPH_C21H27N7O17P3 + H+_H + (S)-1-Pyrroline-5-carboxylate_C5H6NO2  (cytosol)
   Genes: peg.1293 or peg.1852 or peg.2385

1073. Branched chain amino acid:H+ symporter (Isoleucine) (ILEt7)
   H+_H [extracellular] + L-Isoleucine_C6H13NO2 [extracellular] ⇌ H+_H [cytosol] + L-Isoleucine_C6H13NO2 [cytosol]
   Genes: (peg.2671 and peg.2672 and peg.2673) or peg.2963

1074. Octanoyl-[acyl-carrier protein]:malonyl-CoA (rxn05352), EC 1.3.1.10
   NADPH_C21H27N7O17P3 + H+_H + trans-Oct-2-enoyl-[acp]_C19H33N2O8PRS → NADP+_C21H26N7O17P3 + Octanoyl-[acp]_C19H35N2O8PRS  (cytosol)
   Genes: peg.864